TCA cycle VIII (Chlamydia) in an organism or community that the file does not name
Subsystem of filtered-Reactions.tbl (DriesClose/Validation-PaRMMoSaHN), a genome-scale metabolic model of an organism or community that the file does not name. It holds 7 reactions and 2 genes.

- 2-Oxoglutarate + L-Aspartate ⇌ L-Glutamate + Oxaloacetate in the cytosol. L-Aspartate:2-oxoglutarate aminotransferase (EC 2.6.1.1), encoded by BPNJPA_14310.
- 2-Oxoglutarate + L-Phenylalanine ⇌ L-Glutamate + Phenylpyruvate in the cytosol. L-Phenylalanine:2-oxoglutarate aminotransferase (EC 2.6.1.1, 2.6.1.57, 2.6.1.27), encoded by BPNJPA_09290 or BPNJPA_14310.
- 2-Oxoglutarate + L-Tyrosine ⇌ L-Glutamate + p-hydroxyphenylpyruvate in the cytosol. L-Tyrosine:2-oxoglutarate aminotransferase (EC 2.6.1.1), encoded by BPNJPA_09290 or BPNJPA_14310.
- 2-Oxoglutarate + L-Cysteine ⇌ L-Glutamate + Mercaptopyruvate in the cytosol. L-Cysteine:2-oxoglutarate aminotransferase (EC 2.6.1.1), encoded by BPNJPA_14310.
- 2-Oxoglutarate + L-Cysteate ⇌ L-Glutamate + 3-Sulfopyruvate in the cytosol. L-Cysteate:2-oxoglutarate aminotransferase (EC 2.6.1.1), encoded by BPNJPA_14310.
- 2-Oxoglutarate + 3-Sulfinoalanine ⇌ L-Glutamate + 3-Sulfinopyruvate in the cytosol. 3-Sulfino-L-alanine:2-oxoglutarate aminotransferase (EC 2.6.1.1), encoded by BPNJPA_14310.
- 2-Oxoglutarate + (2S,4R)-2-amino-4-hydroxypentanedioate ⇌ L-Glutamate + (2R)-2-hydroxy-4-oxopentanedioate in the cytosol. L-erythro-4-Hydroxyglutamate:2-oxoglutarate aminotransferase (EC 2.6.1.1), encoded by BPNJPA_14310.

Genes: BPNJPA_14310, BPNJPA_09290